Gut microbiome atlas model msp_0488: Retinol metabolism
Organism: Acidaminococcus massiliensis (metagenomic species pangenome msp_0488)
3 reactions.
The model file names no subsystems; reactions are grouped by the subsystem or pathway that their identifiers have in BiGG, VMH, KEGG or MetaCyc, so a group may be only a fragment of its pathway.

reaction | equation | compartment | EC | gene rule | PMID
retinol: NADP+ oxidoreductase | NADPH + H+ + Retinal => NADP + Retinol | cytosol | 1.1.1.-, 1.1.1.300 | - | -
phosphatidylcholine:retinol O-acyltransferase | Retinol + Lecithin <=> 3-Lysolecithin + Retinyl ester | cytosol | 2.3.1.135 | - | -
phosphatidylcholine:retinol O-acyltransferase | 11-cis-Retinol + Palmitoylphosphatidylcholine <=> 11-cis-Retinyl palmitate + 3-Lysolecithin | cytosol | 2.3.1.135 | - | -